# Cardiolipin Biosynthesis CL(8:0/a-15:0/i-15:0/i-20:0) (PW573922)

Organism: Bos taurus
Category: Metabolic
Propagated by homology from PW365128

## Reactions among these elements
1. Dihydroxyacetone phosphate + NADH => Glycerol 3-phosphate + NAD; enzyme: Glycerol-3-phosphate dehydrogenase [NAD(+)], cytoplasmic (GPD1)
2. Octanoyl-CoA + Glycerol 3-phosphate => Coenzyme A + LysoPA(8:0/0:0); enzyme: Glycerol-3-phosphate acyltransferase (GNPAT)
3. LysoPA(8:0/0:0) + Anteisopentadecanoyl-CoA => Coenzyme A + PA(8:0/a-15:0); enzyme: 1-Acyl-sn-glycerol-3-phosphate acyltransferase epsilon

## Proteins
Glycerol-3-phosphate dehydrogenase [NAD(+)], cytoplasmic (GPD1, Q5EA88); Glycerol-3-phosphate dehydrogenase [NAD(+)], cytoplasmic (GPD1, Q2HJE6); Phosphatidate cytidylyltransferase 2 (CDS2, A0JNC1); CDP-diacylglycerol--glycerol-3-phosphate 3-phosphatidyltransferase, mitochondrial (PGS1, Q2KJ28); Glycerol-3-phosphate acyltransferase; 1-Acyl-sn-glycerol-3-phosphate acyltransferase epsilon; Phosphatidylglycerophosphatase and protein-tyrosine phosphatase 1; Cardiolipin synthase

## Genes in the diagram
GPAM, AGPAT4, PTPMT1, CRLS1

## Metabolites
Anteisopentadecanoyl-CoA; CDP-DG(i-15:0/i-20:0); Coenzyme A; Cytidine monophosphate; Cytidine triphosphate; Dihydroxyacetone phosphate; Glycerol 3-phosphate; Hydrogen Ion; LysoPA(8:0/0:0); NAD; NADH; Octanoyl-CoA; PA(8:0/a-15:0); PG(16:0/16:0); Phosphate; Pyrophosphate; Water

## Description
Cardiolipin (CL) is an important component of the inner mitochondrial membrane where it constitutes about 20% of the total lipid composition. It is essential for the optimal function of numerous enzymes that are involved in mitochondrial energy metabolism (Wikipedia). Cardiolipin biosynthesis occurs mainly in the mitochondria, but there also exists an alternative synthesis route for CDP-diacylglycerol that takes place in the endoplasmic reticulum. This second route may supplement this pathway. All membrane-localized enzymes are coloured dark green in the image. First, dihydroxyacetone phosphate (or glycerone phosphate) from glycolysis is used by the cytosolic enzyme glycerol-3-phosphate dehydrogenase [NAD(+)] to synthesize sn-glycerol 3-phosphate. Second, the mitochondrial outer membrane enzyme glycerol-3-phosphate acyltransferase esterifies an acyl-group to the sn-1 position of sn-glycerol 3-phosphate to form 1-acyl-sn-glycerol 3-phosphate (lysophosphatidic acid or LPA). Third, the enzyme 1-acyl-sn-glycerol-3-phosphate acyltransferase converts LPA into phosphatidic acid (PA or 1,2-diacyl-sn-glycerol 3-phosphate) by esterifying an acyl-group to the sn-2 position of the glycerol backbone. PA is then transferred to the inner mitochondrial membrane to continue cardiolipin synthesis. Fourth, magnesium-dependent phosphatidate cytidylyltransferase catalyzes the conversion of PA into CDP-diacylglycerol. Fifth, CDP-diacylglycerol--glycerol-3-phosphate 3-phosphatidyltransferase synthesizes phosphatidylglycerophosphate (PGP). Sixth, phosphatidylglycerophosphatase and protein-tyrosine phosphatase dephosphorylates PGP to form phosphatidylglycerol (PG). Last, cardiolipin synthase catalyzes the synthesis of cardiolipin by transferring a phosphatidyl group from a second CDP-diacylglycerol to PG. It requires a divalent metal cation cofactor.